Cardiolipin Biosynthesis CL(i-14:0/15:0/i-20:0/i-22:0) (SMP0681393)

Organism: Rattus norvegicus
Category: Metabolite Pathway / Metabolic
Propagated by homology from SMP0233251

Description:
Cardiolipin (CL) is an important component of the inner mitochondrial membrane where it constitutes about 20% of the total lipid composition. It is essential for the optimal function of numerous enzymes that are involved in mitochondrial energy metabolism (Wikipedia). Cardiolipin biosynthesis occurs mainly in the mitochondria, but there also exists an alternative synthesis route for CDP-diacylglycerol that takes place in the endoplasmic reticulum. This second route may supplement this pathway. All membrane-localized enzymes are coloured dark green in the image. First, dihydroxyacetone phosphate (or glycerone phosphate) from glycolysis is used by the cytosolic enzyme glycerol-3-phosphate dehydrogenase [NAD(+)] to synthesize sn-glycerol 3-phosphate. Second, the mitochondrial outer membrane enzyme glycerol-3-phosphate acyltransferase esterifies an acyl-group to the sn-1 position of sn-glycerol 3-phosphate to form 1-acyl-sn-glycerol 3-phosphate (lysophosphatidic acid or LPA). Third, the enzyme 1-acyl-sn-glycerol-3-phosphate acyltransferase converts LPA into phosphatidic acid (PA or 1,2-diacyl-sn-glycerol 3-phosphate) by esterifying an acyl-group to the sn-2 position of the glycerol backbone. PA is then transferred to the inner mitochondrial membrane to continue cardiolipin synthesis. Fourth, magnesium-dependent phosphatidate cytidylyltransferase catalyzes the conversion of PA into CDP-diacylglycerol. Fifth, CDP-diacylglycerol--glycerol-3-phosphate 3-phosphatidyltransferase synthesizes phosphatidylglycerophosphate (PGP). Sixth, phosphatidylglycerophosphatase and protein-tyrosine phosphatase dephosphorylates PGP to form phosphatidylglycerol (PG). Last, cardiolipin synthase catalyzes the synthesis of cardiolipin by transferring a phosphatidyl group from a second CDP-diacylglycerol to PG. It requires a divalent metal cation cofactor.

References:
PMID 15057822, PMID 22673903, PMID 15489334, PMID 15632090